Cardiolipin Biosynthesis CL(22:5(7Z,10Z,13Z,16Z,19Z)/18:1(9Z)/22:5(7Z,10Z,13Z,16Z,19Z)/22:6(4Z,7Z,10Z,13Z,16Z,19Z)) (SMP0030096, PW030974)

Organism: Homo sapiens
Category: Metabolic

Summary
Cardiolipin (CL) is an important component of the inner mitochondrial membrane where it constitutes about 20% of the total lipid composition. It is essential for the optimal function of numerous enzymes that are involved in mitochondrial energy metabolism. (Wikipedia) Cardiolipin biosynthesis occurs mainly in the mitochondria, but there also exists an alternative synthesis route for CDP-diacylglycerol that takes place in the endoplasmic reticulum. This second route may supplement this pathway. All membrane-localized enzymes are coloured dark green in the image. First, dihydroxyacetone phosphate (or glycerone phosphate) from glycolysis is used by the cytosolic enzyme glycerol-3-phosphate dehydrogenase [NAD(+)] to synthesize sn-glycerol 3-phosphate. Second, the mitochondrial outer membrane enzyme glycerol-3-phosphate acyltransferase esterifies an acyl-group to the sn-1 position of sn-glycerol 3-phosphate to form 1-acyl-sn-glycerol 3-phosphate (lysophosphatidic acid or LPA). Third, the enzyme 1-acyl-sn-glycerol-3-phosphate acyltransferase converts LPA into phosphatidic acid (PA or 1,2-diacyl-sn-glycerol 3-phosphate) by esterifying an acyl-group to the sn-2 position of the glycerol backbone. PA is then transferred to the inner mitochondrial membrane to continue cardiolipin synthesis. Fourth, magnesium-dependent phosphatidate cytidylyltransferase catalyzes the conversion of PA into CDP-diacylglycerol. Fifth, CDP-diacylglycerol--glycerol-3-phosphate 3-phosphatidyltransferase synthesizes phosphatidylglycerophosphate (PGP). Sixth, phosphatidylglycerophosphatase and protein-tyrosine phosphatase dephosphorylates PGP to form phosphatidylglycerol (PG). Last, cardiolipin synthase catalyzes the synthesis of cardiolipin by transferring a phosphatidyl group from a second CDP-diacylglycerol to PG. It requires a divalent metal cation cofactor.

Proteins
Phosphatidate cytidylyltransferase 2 (CDS2, O95674); Cardiolipin synthase (CRLS1, Q9UJA2); CDP-diacylglycerol--glycerol-3-phosphate 3-phosphatidyltransferase, mitochondrial (PGS1, Q32NB8); Glycerol-3-phosphate acyltransferase 1, mitochondrial (GPAM, Q9HCL2); Glycerol-3-phosphate dehydrogenase [NAD(+)], cytoplasmic (GPD1, P21695); Phosphatidylglycerophosphatase and protein-tyrosine phosphatase 1 (PTPMT1, Q8WUK0); 1-acyl-sn-glycerol-3-phosphate acyltransferase epsilon (AGPAT5, Q9NUQ2)

Metabolites
CDP-DG(22:5(7Z,10Z,13Z,16Z,19Z)/18:1(9Z)); CDP-DG(22:5(7Z,10Z,13Z,16Z,19Z)/22:6(4Z,7Z,10Z,13Z,16Z,19Z)); CL(22:5(7Z,10Z,13Z,16Z,19Z)/18:1(9Z)/22:5(7Z,10Z,13Z,16Z,19Z)/22:6(4Z,7Z,10Z,13Z,16Z,19Z)); Clupanodonoyl-CoA; Coenzyme A; Cytidine monophosphate; Cytidine triphosphate; Dihydroxyacetone phosphate; Glycerol 3-phosphate; Hydrogen Ion; LPA(22:5(7Z,10Z,13Z,16Z,19Z)/0:0); NAD; NADH; Oleoyl-CoA; PA(22:5(7Z,10Z,13Z,16Z,19Z)/18:1(9Z)); PG(22:5(7Z,10Z,13Z,16Z,19Z)/18:1(9Z)); PGP(22:5(7Z,10Z,13Z,16Z,19Z)/18:1(9Z)); Phosphate; Pyrophosphate; Water

Reactions
1. NADH + Dihydroxyacetone phosphate + Hydrogen Ion => NAD + Glycerol 3-phosphate; enzyme: Glycerol-3-phosphate dehydrogenase [NAD(+)], cytoplasmic (GPD1)
2. Clupanodonoyl-CoA + Glycerol 3-phosphate => Coenzyme A + LPA(22:5(7Z,10Z,13Z,16Z,19Z)/0:0); enzyme: Glycerol-3-phosphate acyltransferase 1, mitochondrial (GPAM)
3. Oleoyl-CoA + LPA(22:5(7Z,10Z,13Z,16Z,19Z)/0:0) => Coenzyme A + PA(22:5(7Z,10Z,13Z,16Z,19Z)/18:1(9Z)); enzyme: 1-acyl-sn-glycerol-3-phosphate acyltransferase epsilon (AGPAT5)
4. PA(22:5(7Z,10Z,13Z,16Z,19Z)/18:1(9Z)) + Cytidine triphosphate => CDP-DG(22:5(7Z,10Z,13Z,16Z,19Z)/18:1(9Z)) + Pyrophosphate; enzyme: Phosphatidate cytidylyltransferase 2 (CDS2); EC 2.7.7.41
5. CDP-DG(22:5(7Z,10Z,13Z,16Z,19Z)/18:1(9Z)) + Glycerol 3-phosphate => Cytidine monophosphate + PGP(22:5(7Z,10Z,13Z,16Z,19Z)/18:1(9Z)); enzyme: CDP-diacylglycerol--glycerol-3-phosphate 3-phosphatidyltransferase, mitochondrial (PGS1); EC 2.7.8.5
6. Water + PGP(22:5(7Z,10Z,13Z,16Z,19Z)/18:1(9Z)) => PG(22:5(7Z,10Z,13Z,16Z,19Z)/18:1(9Z)) + Phosphate; enzyme: Phosphatidylglycerophosphatase and protein-tyrosine phosphatase 1 (PTPMT1)
7. PG(22:5(7Z,10Z,13Z,16Z,19Z)/18:1(9Z)) + CDP-DG(22:5(7Z,10Z,13Z,16Z,19Z)/22:6(4Z,7Z,10Z,13Z,16Z,19Z)) => Cytidine monophosphate + CL(22:5(7Z,10Z,13Z,16Z,19Z)/18:1(9Z)/22:5(7Z,10Z,13Z,16Z,19Z)/22:6(4Z,7Z,10Z,13Z,16Z,19Z)); enzyme: Cardiolipin synthase (CRLS1)

Linked pathways
Glycolysis via Dihydroxyacetone phosphate

References
PMID 16678169, PMID 21173190, PMID 22409430, PMID 18238778, PMID 16460752, PMID 24549054, PMID 7772607, PMID 14702039, PMID 17974005